Geraniol degradation in Escherichia coli NCCP15647
Subsystem of AGORA2 Escherichia coli NCCP15647, a genome-scale metabolic model of Escherichia coli NCCP15647, version 2.01. It holds 4 reactions and 10 genes.

- Geranyl diphosphate + H2O ⇌ (3R)-Linalool + Diphosphate in the cytosol. geranyl-diphosphate diphosphate-lyase [(3R)-linalool-forming], encoded by WP_000424181.1 or WA3_RS0109425.
- H2O + NAD+ + trans-Citral ⇌ Geranic acid + 2 H+ + NADH in the cytosol. geranial:NAD+ oxidoreductase, encoded by WP_001289165.1 or WP_000799956.1 or WA3_RS0116695.
- 3-Hydroxy-5-methylhex-4-enoyl-CoA + NAD+ ⇌ 5-Methyl-3-oxo-4-hexenoyl-CoA + H+ + NADH in the cytosol. 3-hydroxy-5-methylhex-4-enoyl-CoA:NAD+ oxidoreductase, encoded by WA3_RS0104665 or WA3_RS0118600 or WA3_RS0107480.
- 3-Hydroxy-3-(4-methylpent-3-en-1-yl)glutaryl-CoA ⇌ 7-Methyl-3-oxo-6-octenoyl-CoA + Acetate in the cytosol. 3-hydroxy-3-(4-methylpent-3-en-1-yl)glutaryl-CoA acetate-lyase, encoded by WP_000224714.1 or WA3_RS0121965.